One subsystem of lane121s003979_bin.1.s (franciscozorrilla/soil_auxo), a genome-scale metabolic model of an organism or community that the file does not name: 27 reactions and 22 genes.
The model file names no subsystems; reactions are grouped by the subsystem or pathway that their identifiers have in BiGG, VMH, KEGG or MetaCyc, so a group may be only a fragment of its pathway.

- N2-Acetyl-L-ornithine + H2O -> Acetate + L Ornithine in the cytosol. Acetylornithine deacetylase (EC 3.5.1.14, 3.5.1.16), encoded by NODE_19_length_79972_cov_123_466199_36. Rhea 15941, 15942; KEGG R00669; MetaNetX MNXR95377.
- N6 Acetyl LL 2 6 diaminopimelate + H2O <-> LL-2,6-Diaminoheptanedioate + Acetate in the cytosol. N6 acetyl LL 2 6 diaminoheptanedioate amidohydrolase, encoded by NODE_1_length_1346747_cov_118_252067_598. MetaNetX MNXR95477.
- Carbamoyl phosphate + L Ornithine <-> L-Citrulline + H+ + Phosphate in the cytosol. Ornithine carbamoyltransferase (EC 2.1.3.3), encoded by NODE_1_length_1346747_cov_118_252067_751. Rhea 19513, 19514; KEGG R01398; MetaNetX MNXR102137.
- N2-Acetyl-L-ornithine + L-Glutamate <-> N-Acetyl-L-glutamate + L Ornithine in the cytosol. Ornithine transacetylase (EC 2.3.1.35), encoded by NODE_1_length_1346747_cov_118_252067_754. Rhea 15349, 15350; KEGG R02282; MetaNetX MNXR102221.
- 2-Oxoglutarate + L Ornithine -> L-Glutamate 5-semialdehyde + L-Glutamate in the cytosol. Ornithine transaminase (EC 2.6.1.13), encoded by NODE_2_length_434209_cov_115_571879_318. Rhea 25160, 25161; KEGG R00667; MetaNetX MNXR102220.
- N Acetyl L 2 amino 6 oxopimelate + L-Glutamate -> N6 Acetyl LL 2 6 diaminopimelate + 2-Oxoglutarate in the cytosol. Acetyl L L diaminopimelate aminotransferase, encoded by NODE_1_length_1346747_cov_118_252067_628. MetaNetX MNXR95903.
- L-Glutamate + 3-(Imidazol-4-yl)-2-oxopropyl phosphate <-> 2-Oxoglutarate + L-Histidinol phosphate in the cytosol. Histidinol phosphate transaminase (EC 2.6.1.9), encoded by NODE_21_length_59613_cov_112_637866_2. Rhea 23744, 23745; KEGG R03243; MetaNetX MNXR95852.
- Acetyl-CoA + H2O + 2,3,4,5-Tetrahydrodipicolinate <-> N Acetyl L 2 amino 6 oxopimelate + CoA in the cytosol. Tetrahydrodipicolinate acetyltransferase (EC 2.3.1.-, 2.3.1.89), encoded by NODE_1_length_1346747_cov_118_252067_599. Rhea 13085, 13086; KEGG R04364; MetaNetX MNXR95864.
- L-Arginine + H2O -> L Ornithine + Urea in the cytosol. Arginase (EC 3.5.3.1), encoded by NODE_11_length_179706_cov_127_741417_3. Rhea 20569, 20570; KEGG R00551; MetaNetX MNXR95945.
- (R)-2,3-Dihydroxy-3-methylpentanoate -> R 2 Oxo 3 methylpentanoate + H2O in the cytosol. Dihydroxy acid dehydratase  2 3 dihydroxy 3 methylpentanoate, encoded by NODE_3_length_299480_cov_109_566891_51. MetaNetX MNXR97360.
- H2O + L-Isoleucine + NAD+ <-> R 2 Oxo 3 methylpentanoate + H+ + NADH + Ammonium in the cytosol. Isoleucine dehydrogenase (EC 1.4.1.20, 1.4.1.9), encoded by NODE_1_length_1346747_cov_118_252067_784. MetaNetX MNXR100816.
- 2,3-diketo-5-methylthio-1-phosphopentane <-> 2 hydroxy 3 keto 5 methylthiopentenyl 1 phosphate + H+ in the cytosol. 2 3 diketo 5 methylthiopentyl 1 phosphate enolase (EC 3.1.3.77, 5.3.2.5), encoded by NODE_1_length_1346747_cov_118_252067_658. Rhea 18769, 18770; KEGG R07393; MetaNetX MNXR125982.
- 2 hydroxy 3 keto 5 methylthiopentenyl 1 phosphate + H2O -> 1 2 dihydroxy 3 keto 5 methylthiopentene + H+ + Phosphate in the cytosol. 2 hydroxy 3 keto 5 methylthiopentenyl 1 phosphate phophatase, encoded by NODE_1_length_1346747_cov_118_252067_659. MetaNetX MNXR100653.
- H2O + S 3 Hydroxyisobutyryl CoA C25H38N7O18P3S -> 3-Hydroxy-2-methylpropanoate + CoA + 2 H+ in the cytosol. 3 hydroxyisobutyryl CoA hydrolase (EC 3.1.2.4), no gene assigned. MetaNetX MNXR137943.
- 3-Hydroxy-2-methylpropanoate + NAD+ -> 2-Methyl-3-oxopropanoate + H+ + NADH in the cytosol. 3 hydroxyisobutyrate dehydrogenase, no gene assigned. MetaNetX MNXR100632.
- 4-Imidazolone-5-propanoate + H2O -> N-Formimidoyl-L-glutamate in the cytosol. Imidazolonepropionase (EC 3.5.2.7), encoded by NODE_1_length_1346747_cov_118_252067_196. Rhea 23660, 23661; KEGG R02288; MetaNetX MNXR100896.
- N-Formimidoyl-L-glutamate + H2O -> Formamide + L-Glutamate in the cytosol. Formimidoylglutamase (EC 3.5.3.8), encoded by NODE_1_length_1346747_cov_118_252067_195. Rhea 22492, 22493; KEGG R02285; MetaNetX MNXR99593.
- CoA + S Methylmalonate semialdehyde + NAD+ -> CO2 + NADH + Propanoyl-CoA in the cytosol. Methylmalonate semialdehyde dehydrogenase  acylating, encoded by NODE_9_length_197135_cov_97_784292_105. MetaNetX MNXR101667.
- H2O + 1-(5-Phosphoribosyl)-AMP -> 1-(5-Phosphoribosyl)-5-[(5-phosphoribosylamino)methylideneamino]imidazole-4-carboxamide in the cytosol. Phosphoribosyl AMP cyclohydrolase (EC 3.5.4.19), encoded by NODE_2_length_434209_cov_115_571879_45. Rhea 20049, 20050; KEGG R04037; MetaNetX MNXR103154.
- L-Cysteate + H+ -> CO2 + Taurine in the cytosol. Sulfinoalanine decarboxylase (EC 4.1.1.15, 4.1.1.29), no gene assigned. Rhea 25221, 25222; KEGG R01682; MetaNetX MNXR101032.
- Methanethiol + O-Succinyl-L-homoserine -> H+ + L-Methionine + Succinate in the cytosol. O succinylhomoserine lyase  methanethiol (EC 4.2.99.9), encoded by NODE_1_length_1346747_cov_118_252067_886. MetaNetX MNXR104383.
- Hydrogen peroxide + L-Methionine -> H2O + L methionine R oxide in the cytosol. L methionine R oxide  H2O2, encoded by NODE_13_length_150714_cov_132_147500_74. MetaNetX MNXR101486.
- L methionine R oxide + Reduced thioredoxin -> H2O + L-Methionine + Oxidized thioredoxin in the cytosol. L methionine R oxide reductase  trdrd, encoded by NODE_13_length_150714_cov_132_147500_74. MetaNetX MNXR101485.
- Hydrogen peroxide + L-Methionine -> H2O + L Methionine S oxide in the cytosol. L methionine S oxide reductase  H2O2, encoded by NODE_3_length_299480_cov_109_566891_49. MetaNetX MNXR101479.
- L Methionine S oxide + Reduced thioredoxin -> H2O + L-Methionine + Oxidized thioredoxin in the cytosol. L methionine S oxide reductase  trdrd (EC 1.8.4.13, 1.8.4.14), encoded by NODE_3_length_299480_cov_109_566891_49. KEGG R02025; MetaNetX MNXR101484.
- L-Cysteine + H2O -> Hydrogen sulfide + Ammonium + Pyruvate in the cytosol. Tryptophanase  L cysteine (EC 4.4.1.1, 4.4.1.28, 4.4.1.8), encoded by NODE_1_length_1346747_cov_118_252067_995. Rhea 24931, 24932; KEGG R00782; MetaNetX MNXR96994.
- 2-keto-4-methylthiobutyrate + L-Aspartate -> L-Methionine + Oxaloacetate in the cytosol. 2 keto 4 methylthiobutyrate transamination, encoded by NODE_1_length_1346747_cov_118_252067_657. MetaNetX MNXR105129.

Genes: NODE_19_length_79972_cov_123_466199_36, NODE_1_length_1346747_cov_118_252067_598, NODE_1_length_1346747_cov_118_252067_599, NODE_1_length_1346747_cov_118_252067_628, NODE_11_length_179706_cov_127_741417_3, NODE_3_length_299480_cov_109_566891_51, NODE_1_length_1346747_cov_118_252067_658, NODE_1_length_1346747_cov_118_252067_195, NODE_1_length_1346747_cov_118_252067_659, NODE_21_length_59613_cov_112_637866_2, NODE_1_length_1346747_cov_118_252067_784, NODE_1_length_1346747_cov_118_252067_196, NODE_13_length_150714_cov_132_147500_74, NODE_3_length_299480_cov_109_566891_49, NODE_9_length_197135_cov_97_784292_105, NODE_1_length_1346747_cov_118_252067_751, NODE_1_length_1346747_cov_118_252067_754, NODE_2_length_434209_cov_115_571879_318, NODE_2_length_434209_cov_115_571879_45, NODE_1_length_1346747_cov_118_252067_886, NODE_1_length_1346747_cov_118_252067_995, NODE_1_length_1346747_cov_118_252067_657

Subsystem: Amino acids and related molecules